Path2Models BMID000000142096: Streptomycin biosynthesis
Organism: Corynebacterium pseudotuberculosis 42/02-A
6 reactions and 7 genes.
The model assigns no subsystems; reactions are grouped by the KEGG pathway of their KEGG reaction, so a group may be only a fragment of its pathway. Arrows are two-way because the pipeline did not curate directions.

reaction | equation | compartment | EC | gene rule | PMID
ATP:D-glucose 6-phosphotransferase | H(+) + beta-D-glucose 6-phosphate(2-) + ADP ⇌ ATP + D-glucopyranose | intracellular | 2.7.1.1, 2.7.1.2 | Cp4202_1405 or Cp4202_2054 | -
1D-myo-inositol-3-phosphate lyase (isomerizing) | beta-D-glucose 6-phosphate(2-) ⇌ 1D-myo-inositol 3-phosphate(2-) | intracellular | 5.5.1.4 | Cp4202_0066 | -
1D-myo-Inositol 3-phosphate phosphohydrolase | H2O + 1D-myo-inositol 3-phosphate(2-) ⇌ myo-inositol + phosphate | intracellular | 3.1.3.25 | Cp4202_1342 | -
dTDPglucose 4,6-hydro-lyase | H2O + dTDP-4-dehydro-6-deoxy-alpha-D-glucose ⇌ dTDP-alpha-D-glucose | intracellular | 4.2.1.46 | Cp4202_0232 | -
dTTP:alpha-D-glucose-1-phosphate thymidylyltransferase | H(+) + diphosphate(3-) + dTDP-alpha-D-glucose ⇌ H(+) + dTTP(3-) + alpha-D-glucose 1-phosphate(2-) | intracellular | 2.7.7.24, 2.7.7.33 | Cp4202_0230 | -
alpha-D-Glucose 1-phosphate 1,6-phosphomutase | beta-D-glucose 6-phosphate(2-) ⇌ alpha-D-glucose 1-phosphate(2-) | intracellular | 5.4.2.2, 5.4.2.5 | Cp4202_1679 | -